Pathway: Biosynthesis of secondary metabolites - Pseudomonas psychrophila (part 1 of 3)
KEGG pathway ppsh01110
Organism: Pseudomonas psychrophila (Prokaryotes > Bacteria > other Gammaproteobacteria > Pseudomonas)
The steps and any description are KEGG's general ones. This genome's genes are matched to them by orthology.
Class: Pathway map

## Valine/isoleucine biosynthesis, pyruvate => valine / 2-oxobutanoate => isoleucine (module M00019, complete in this genome)
(1) Pyruvate <=> (S)-2-Acetolactate. (S)-2-Acetolactate + CO2 <=> 2 Pyruvate (R00226, EC 2.2.1.6). Catalysed by acetolactate synthase I/II/III large subunit: G5J76_08485, G5J76_23260; acetolactate synthase I/III small subunit: ilvN (G5J76_23255).
(2) (S)-2-Acetolactate <=> 3-Hydroxy-3-methyl-2-oxobutanoic acid (R05071, EC 1.1.1.86). Catalysed by ketol-acid reductoisomerase: ilvC (G5J76_23250).
(3) 3-Hydroxy-3-methyl-2-oxobutanoic acid <=> (R)-2,3-Dihydroxy-3-methylbutanoate. (R)-2,3-Dihydroxy-3-methylbutanoate + NADP+ <=> 3-Hydroxy-3-methyl-2-oxobutanoic acid + NADPH + H+ (R04440, EC 1.1.1.86). Catalysed by ketol-acid reductoisomerase: ilvC.
- Alternative to steps 2-3: (S)-2-Acetolactate => (R)-2,3-Dihydroxy-3-methylbutanoate. (R)-2,3-Dihydroxy-3-methylbutanoate + NADP+ <=> (S)-2-Acetolactate + NADPH + H+ (R04439, EC 1.1.1.86). Catalysed by ketol-acid reductoisomerase: ilvC.
(4) (R)-2,3-Dihydroxy-3-methylbutanoate <=> 3-Methyl-2-oxobutanoic acid. (R)-2,3-Dihydroxy-3-methylbutanoate <=> 3-Methyl-2-oxobutanoic acid + H2O (R04441, EC 4.2.1.9). Catalysed by dihydroxy-acid dehydratase: ilvD (G5J76_04230).
(5) 3-Methyl-2-oxobutanoic acid <=> L-Valine. L-Valine + 2-Oxoglutarate <=> 3-Methyl-2-oxobutanoic acid + L-Glutamate (R01214, EC 2.6.1.42). Catalysed by branched-chain amino acid aminotransferase: G5J76_01070.
(6) New starting compound: 2-Oxobutanoate <=> (S)-2-Aceto-2-hydroxybutanoate. Pyruvate + 2-Oxobutanoate <=> (S)-2-Aceto-2-hydroxybutanoate + CO2 (R08648, EC 2.2.1.6). Catalysed by acetolactate synthase I/II/III large subunit: G5J76_08485, G5J76_23260; acetolactate synthase I/III small subunit: ilvN.
(7) (S)-2-Aceto-2-hydroxybutanoate <=> (R)-3-Hydroxy-3-methyl-2-oxopentanoate (R05069, EC 1.1.1.86). Catalysed by ketol-acid reductoisomerase: ilvC.
(8) (R)-3-Hydroxy-3-methyl-2-oxopentanoate <=> (R)-2,3-Dihydroxy-3-methylpentanoate. (R)-2,3-Dihydroxy-3-methylpentanoate + NADP+ <=> (R)-3-Hydroxy-3-methyl-2-oxopentanoate + NADPH + H+ (R05068, EC 1.1.1.86). Catalysed by ketol-acid reductoisomerase: ilvC.
(9) (R)-2,3-Dihydroxy-3-methylpentanoate <=> (S)-3-Methyl-2-oxopentanoic acid. (R)-2,3-Dihydroxy-3-methylpentanoate <=> (S)-3-Methyl-2-oxopentanoic acid + H2O (R05070, EC 4.2.1.9). Catalysed by dihydroxy-acid dehydratase: ilvD.
(10) (S)-3-Methyl-2-oxopentanoic acid <=> L-Isoleucine. L-Isoleucine + 2-Oxoglutarate <=> (S)-3-Methyl-2-oxopentanoic acid + L-Glutamate (R02199, EC 2.6.1.42). Catalysed by branched-chain amino acid aminotransferase: G5J76_01070.

## Histidine biosynthesis, PRPP => histidine (module M00026, complete in this genome)
(1) 5-Phospho-alpha-D-ribose 1-diphosphate <=> 1-(5-Phospho-D-ribosyl)-ATP. 1-(5-Phospho-D-ribosyl)-ATP + Diphosphate <=> ATP + 5-Phospho-alpha-D-ribose 1-diphosphate (R01071, EC 2.4.2.17). Catalysed by ATP phosphoribosyltransferase: G5J76_22590; ATP phosphoribosyltransferase regulatory subunit: G5J76_00765.
(2) 1-(5-Phospho-D-ribosyl)-ATP <=> Phosphoribosyl-AMP. 1-(5-Phospho-D-ribosyl)-ATP + H2O <=> Phosphoribosyl-AMP + Diphosphate (R04035, EC 3.6.1.31). Catalysed by phosphoribosyl-ATP pyrophosphohydrolase: G5J76_01435.
(3) Phosphoribosyl-AMP <=> 5-(5-Phospho-D-ribosylaminoformimino)-1-(5-phosphoribosyl)-imidazole-4-carboxamide. Phosphoribosyl-AMP + H2O <=> 5-(5-Phospho-D-ribosylaminoformimino)-1-(5-phosphoribosyl)-imidazole-4-carboxamide (R04037, EC 3.5.4.19). Catalysed by phosphoribosyl-AMP cyclohydrolase: hisI (G5J76_01430).
(4) 5-(5-Phospho-D-ribosylaminoformimino)-1-(5-phosphoribosyl)-imidazole-4-carboxamide <=> N-(5'-Phospho-D-1'-ribulosylformimino)-5-amino-1-(5''-phospho-D-ribosyl)-4-imidazolecarboxamide (R04640, EC 5.3.1.16). Catalysed by phosphoribosylformimino-5-aminoimidazole carboxamide ribotide isomerase: hisA (G5J76_01745).
(5) N-(5'-Phospho-D-1'-ribulosylformimino)-5-amino-1-(5''-phospho-D-ribosyl)-4-imidazolecarboxamide <=> D-erythro-1-(Imidazol-4-yl)glycerol 3-phosphate. N-(5'-Phospho-D-1'-ribulosylformimino)-5-amino-1-(5''-phospho-D-ribosyl)-4-imidazolecarboxamide + L-Glutamine <=> D-erythro-1-(Imidazol-4-yl)glycerol 3-phosphate + 1-(5'-Phosphoribosyl)-5-amino-4-imidazolecarboxamide + L-Glutamate (R04558, EC 4.3.2.10). Catalysed by imidazole glycerol-phosphate synthase subunit HisF: hisF (G5J76_01740); imidazole glycerol-phosphate synthase subunit HisH: hisH (G5J76_01755).
(6) D-erythro-1-(Imidazol-4-yl)glycerol 3-phosphate <=> 3-(Imidazol-4-yl)-2-oxopropyl phosphate. D-erythro-1-(Imidazol-4-yl)glycerol 3-phosphate <=> 3-(Imidazol-4-yl)-2-oxopropyl phosphate + H2O (R03457, EC 4.2.1.19). Catalysed by imidazoleglycerol-phosphate dehydratase: hisB (G5J76_01760).
(7) 3-(Imidazol-4-yl)-2-oxopropyl phosphate <=> L-Histidinol phosphate. L-Histidinol phosphate + 2-Oxoglutarate <=> 3-(Imidazol-4-yl)-2-oxopropyl phosphate + L-Glutamate (R03243, EC 2.6.1.9). Catalysed by histidinol-phosphate aminotransferase: G5J76_11550, G5J76_22580.
(8) L-Histidinol phosphate <=> L-Histidinol. L-Histidinol phosphate + H2O <=> L-Histidinol + Orthophosphate (R03013, EC 3.1.3.15). Catalysed by histidinol-phosphatase: G5J76_04130, G5J76_10985.
(9) L-Histidinol <=> L-Histidinal. L-Histidinol + NAD+ <=> L-Histidinal + NADH + H+ (R03012, EC 1.1.1.23). Catalysed by histidinol dehydrogenase: hisD (G5J76_22585).
(10) L-Histidinal <=> L-Histidine. L-Histidinal + H2O + NAD+ <=> L-Histidine + NADH + H+ (R01163, EC 1.1.1.23). Catalysed by histidinol dehydrogenase: hisD.

## Heme biosynthesis, plants and bacteria, glutamate => heme (module M00121, complete in this genome)
(1) L-Glutamate <=> L-Glutamyl-tRNA(Glu). tRNA(Glu) + L-Glutamate + ATP <=> L-Glutamyl-tRNA(Glu) + Diphosphate + AMP (R05578, EC 6.1.1.17). Catalysed by glutamyl-tRNA synthetase: G5J76_11990.
(2) L-Glutamyl-tRNA(Glu) <=> (S)-4-Amino-5-oxopentanoate. L-Glutamyl-tRNA(Glu) + NADPH + H+ <=> (S)-4-Amino-5-oxopentanoate + tRNA(Glu) + NADP+ (R04109, EC 1.2.1.70). Catalysed by glutamyl-tRNA reductase: G5J76_22910.
(3) (S)-4-Amino-5-oxopentanoate <=> 5-Aminolevulinate. 5-Aminolevulinate <=> (S)-4-Amino-5-oxopentanoate (R02272, EC 5.4.3.8). Catalysed by glutamate-1-semialdehyde 2,1-aminomutase: hemL (G5J76_06000).
(4) 5-Aminolevulinate <=> Porphobilinogen. 2 5-Aminolevulinate <=> Porphobilinogen + 2 H2O (R00036, EC 4.2.1.24). Catalysed by porphobilinogen synthase: hemB (G5J76_15685).
(5) Porphobilinogen <=> Hydroxymethylbilane. 4 Porphobilinogen + H2O <=> Hydroxymethylbilane + 4 Ammonia (R00084, EC 2.5.1.61). Catalysed by hydroxymethylbilane synthase: hemC (G5J76_02280).
(6) Hydroxymethylbilane <=> Uroporphyrinogen III. Hydroxymethylbilane <=> Uroporphyrinogen III + H2O (R03165, EC 4.2.1.75). Catalysed by uroporphyrinogen-III synthase: G5J76_02275.
(7) Uroporphyrinogen III <=> Coproporphyrinogen III. Uroporphyrinogen III <=> Coproporphyrinogen III + 4 CO2 (R03197, EC 4.1.1.37). Catalysed by uroporphyrinogen decarboxylase: hemE (G5J76_01290).
(8) Coproporphyrinogen III <=> Protoporphyrinogen IX. Coproporphyrinogen III + Oxygen <=> Protoporphyrinogen IX + 2 CO2 + 2 H2O (R03220, EC 1.3.3.3). Catalysed by coproporphyrinogen III oxidase: hemF (G5J76_03075). Alternatively: Coproporphyrinogen III + 2 S-Adenosyl-L-methionine <=> Protoporphyrinogen IX + 2 CO2 + 2 L-Methionine + 2 5'-Deoxyadenosine (R06895, EC 1.3.98.3). Catalysed by oxygen-independent coproporphyrinogen III oxidase: hemN (G5J76_11765).
(9) Protoporphyrinogen IX => Protoporphyrin. Protoporphyrinogen IX + 3 Acceptor <=> Protoporphyrin + 3 Reduced acceptor (R12605, EC 1.3.99.-). Catalysed by protoporphyrinogen IX oxidase: hemJ (G5J76_05330).
(10) Protoporphyrin <=> Heme. Protoporphyrin + Fe2+ <=> Heme + 2 H+ (R00310, EC 4.98.1.1). Catalysed by protoporphyrin/coproporphyrin ferrochelatase: hemH (G5J76_22820).

## Riboflavin biosynthesis, plants and bacteria, GTP => riboflavin/FMN/FAD (module M00125, complete in this genome)
(1) GTP <=> 2,5-Diamino-6-(5-phospho-D-ribosylamino)pyrimidin-4(3H)-one. GTP + 4 H2O <=> Formate + 2,5-Diamino-6-(5-phospho-D-ribosylamino)pyrimidin-4(3H)-one + 2 Orthophosphate (R00425, EC 3.5.4.25). Catalysed by GTP cyclohydrolase II: ribA (G5J76_05730); 3,4-dihydroxy 2-butanone 4-phosphate synthase / GTP cyclohydrolase II: G5J76_05710.
(2) 2,5-Diamino-6-(5-phospho-D-ribosylamino)pyrimidin-4(3H)-one <=> 5-Amino-6-(5'-phosphoribosylamino)uracil. 2,5-Diamino-6-(5-phospho-D-ribosylamino)pyrimidin-4(3H)-one + H2O <=> 5-Amino-6-(5'-phosphoribosylamino)uracil + Ammonia (R03459, EC 3.5.4.26). Catalysed by diaminohydroxyphosphoribosylaminopyrimidine deaminase / 5-amino-6-(5-phosphoribosylamino)uracil reductase: ribD (G5J76_05700).
(3) 5-Amino-6-(5'-phosphoribosylamino)uracil <=> 5-Amino-6-(5'-phospho-D-ribitylamino)uracil. 5-Amino-6-(5'-phospho-D-ribitylamino)uracil + NADP+ <=> 5-Amino-6-(5'-phosphoribosylamino)uracil + NADPH + H+ (R03458, EC 1.1.1.193). Catalysed by diaminohydroxyphosphoribosylaminopyrimidine deaminase / 5-amino-6-(5-phosphoribosylamino)uracil reductase: ribD.
(4) 5-Amino-6-(5'-phospho-D-ribitylamino)uracil <=> 5-Amino-6-(1-D-ribitylamino)uracil. 5-Amino-6-(5'-phospho-D-ribitylamino)uracil + H2O <=> 5-Amino-6-(1-D-ribitylamino)uracil + Orthophosphate (R07280, EC 3.1.3.104). Catalysed by FMN hydrolase / 5-amino-6-(5-phospho-D-ribitylamino)uracil phosphatase: G5J76_03540.
(5) New starting compound: D-Ribulose 5-phosphate <=> L-3,4-Dihydroxybutan-2-one 4-phosphate. D-Ribulose 5-phosphate <=> L-3,4-Dihydroxybutan-2-one 4-phosphate + Formate (R07281, EC 4.1.99.12). Catalysed by 3,4-dihydroxy 2-butanone 4-phosphate synthase / GTP cyclohydrolase II: G5J76_05710.
(6) 5-Amino-6-(1-D-ribitylamino)uracil + L-3,4-Dihydroxybutan-2-one 4-phosphate <=> 6,7-Dimethyl-8-(D-ribityl)lumazine. 5-Amino-6-(1-D-ribitylamino)uracil + L-3,4-Dihydroxybutan-2-one 4-phosphate <=> 6,7-Dimethyl-8-(D-ribityl)lumazine + 2 H2O + Orthophosphate (R04457, EC 2.5.1.78). Catalysed by 6,7-dimethyl-8-ribityllumazine synthase: ribE (G5J76_05715), G5J76_20880.
(7) 6,7-Dimethyl-8-(D-ribityl)lumazine <=> Riboflavin. 2 6,7-Dimethyl-8-(D-ribityl)lumazine <=> Riboflavin + 5-Amino-6-(1-D-ribitylamino)uracil (R00066, EC 2.5.1.9). Catalysed by riboflavin synthase: G5J76_05705.
(8) Riboflavin <=> FMN. ATP + Riboflavin <=> ADP + FMN (R00549, EC 2.7.1.26). Catalysed by riboflavin kinase / FMN adenylyltransferase: ribF (G5J76_06420).
(9) FMN <=> FAD. ATP + FMN <=> Diphosphate + FAD (R00161, EC 2.7.7.2). Catalysed by riboflavin kinase / FMN adenylyltransferase: ribF.

## Ubiquinone biosynthesis, prokaryotes, chorismate (+ polyprenyl-PP) => ubiquinol (module M00117, complete in this genome)
(1) Chorismate <=> 4-Hydroxybenzoate. 4-Hydroxybenzoate + Pyruvate <=> Chorismate (R01302, EC 4.1.3.40). Catalysed by chorismate lyase: G5J76_03840.
(2) 4-Hydroxybenzoate + all-trans-Polyprenyl diphosphate <=> 4-Hydroxy-3-polyprenylbenzoate. all-trans-Polyprenyl diphosphate + 4-Hydroxybenzoate <=> 4-Hydroxy-3-polyprenylbenzoate + Diphosphate (R05000, EC 2.5.1.39). Catalysed by 4-hydroxybenzoate polyprenyltransferase: ubiA (G5J76_03845).
(3) 4-Hydroxy-3-polyprenylbenzoate <=> 2-Polyprenylphenol. 2-Polyprenylphenol + CO2 <=> 4-Hydroxy-3-polyprenylbenzoate (R04985, EC 4.1.1.98). Catalysed by 4-hydroxy-3-polyprenylbenzoate decarboxylase: ubiD (G5J76_02155); flavin prenyltransferase: G5J76_05820.
(4) 2-Polyprenylphenol <=> 2-Polyprenyl-6-hydroxyphenol. 2-Polyprenylphenol + NADPH + H+ + Oxygen <=> 2-Polyprenyl-6-hydroxyphenol + NADP+ + H2O (R08768, EC 1.14.13.240). Catalysed by 2-polyprenylphenol 6-hydroxylase: G5J76_02065.
(5) 2-Polyprenyl-6-hydroxyphenol <=> 2-Polyprenyl-6-methoxyphenol. 2-Polyprenyl-6-hydroxyphenol + S-Adenosyl-L-methionine <=> 2-Polyprenyl-6-methoxyphenol + S-Adenosyl-L-homocysteine (R08769, EC 2.1.1.222). Catalysed by 2-polyprenyl-6-hydroxyphenyl methylase / 3-demethylubiquinone-9 3-methyltransferase: ubiG (G5J76_11520).
(6) 2-Polyprenyl-6-methoxyphenol <=> 2-Methoxy-6-all-trans-polyprenyl-1,4-benzoquinol. 2-Polyprenyl-6-methoxyphenol + Oxygen <=> 2-Methoxy-6-all-trans-polyprenyl-1,4-benzoquinol + H2O (R12658, EC 1.14.13.-). Catalysed by 2-octaprenyl-6-methoxyphenol hydroxylase: ubiH (G5J76_02070).
(7) 2-Methoxy-6-all-trans-polyprenyl-1,4-benzoquinol <=> 5-Methoxy-2-methyl-3-(all-trans-polyprenyl)benzene-1,4-diol. S-Adenosyl-L-methionine + 2-Methoxy-6-all-trans-polyprenyl-1,4-benzoquinol <=> S-Adenosyl-L-homocysteine + 5-Methoxy-2-methyl-3-(all-trans-polyprenyl)benzene-1,4-diol (R09737, EC 2.1.1.201). Catalysed by demethylmenaquinone methyltransferase / 2-methoxy-6-polyprenyl-1,4-benzoquinol methylase: ubiE (G5J76_01415).
(8) 5-Methoxy-2-methyl-3-(all-trans-polyprenyl)benzene-1,4-diol <=> 3-Demethylubiquinol. 5-Methoxy-2-methyl-3-(all-trans-polyprenyl)benzene-1,4-diol + Reduced acceptor + Oxygen <=> 3-Demethylubiquinol + Acceptor + H2O (R12067, EC 1.14.99.60). Catalysed by 3-demethoxyubiquinol 3-hydroxylase: coq7 (G5J76_05305).
(9) 3-Demethylubiquinol <=> Ubiquinol. S-Adenosyl-L-methionine + 3-Demethylubiquinol <=> S-Adenosyl-L-homocysteine + Ubiquinol (R12657, EC 2.1.1.64). Catalysed by 2-polyprenyl-6-hydroxyphenyl methylase / 3-demethylubiquinone-9 3-methyltransferase: ubiG.

## Siroheme biosynthesis, glutamyl-tRNA => siroheme (module M00846, complete in this genome)
(1) L-Glutamyl-tRNA(Glu) <=> (S)-4-Amino-5-oxopentanoate. Reaction R04109 (G5J76_22910), as in step 2 of module M00121.
(2) (S)-4-Amino-5-oxopentanoate <=> 5-Aminolevulinate. Reaction R02272 (hemL), as in step 3 of module M00121.
(3) 5-Aminolevulinate <=> Porphobilinogen. Reaction R00036 (hemB), as in step 4 of module M00121.
(4) Porphobilinogen <=> Hydroxymethylbilane. Reaction R00084 (hemC), as in step 5 of module M00121.
(5) Hydroxymethylbilane <=> Uroporphyrinogen III. Reaction R03165 (G5J76_02275), as in step 6 of module M00121.
(6) Uroporphyrinogen III <=> Precorrin 2. 2 S-Adenosyl-L-methionine + Uroporphyrinogen III <=> 2 S-Adenosyl-L-homocysteine + Precorrin 2 (R03194, EC 2.1.1.107). Catalysed by uroporphyrin-III C-methyltransferase / precorrin-2 dehydrogenase / sirohydrochlorin ferrochelatase: cobA (G5J76_11430); uroporphyrin-III C-methyltransferase: cobA (G5J76_23800); uroporphyrin-III C-methyltransferase: G5J76_02270.
(7) Precorrin 2 <=> Sirohydrochlorin. Precorrin 2 + NAD+ <=> Sirohydrochlorin + NADH + H+ (R03947, EC 1.3.1.76). Catalysed by uroporphyrin-III C-methyltransferase / precorrin-2 dehydrogenase / sirohydrochlorin ferrochelatase: cobA.
(8) Sirohydrochlorin <=> Siroheme. Siroheme + 2 H+ <=> Fe2+ + Sirohydrochlorin (R02864, EC 4.99.1.4). Catalysed by uroporphyrin-III C-methyltransferase / precorrin-2 dehydrogenase / sirohydrochlorin ferrochelatase: cobA.

## Shikimate pathway, phosphoenolpyruvate + erythrose-4P => chorismate (module M00022, complete in this genome)
(1) Phosphoenolpyruvate + D-Erythrose 4-phosphate <=> 2-Dehydro-3-deoxy-D-arabino-heptonate 7-phosphate. Phosphoenolpyruvate + D-Erythrose 4-phosphate + H2O <=> 2-Dehydro-3-deoxy-D-arabino-heptonate 7-phosphate + Orthophosphate (R01826, EC 2.5.1.54). Catalysed by 3-deoxy-7-phosphoheptulonate synthase: G5J76_10240, G5J76_10915, G5J76_13675.
(2) 2-Dehydro-3-deoxy-D-arabino-heptonate 7-phosphate <=> 3-Dehydroquinate. 2-Dehydro-3-deoxy-D-arabino-heptonate 7-phosphate <=> 3-Dehydroquinate + Orthophosphate (R03083, EC 4.2.3.4). Catalysed by 3-dehydroquinate synthase: aroB (G5J76_01310).
(3) 3-Dehydroquinate <=> 3-Dehydroshikimate. 3-Dehydroquinate <=> 3-Dehydroshikimate + H2O (R03084, EC 4.2.1.10). Catalysed by 3-dehydroquinate dehydratase II: aroQ (G5J76_00320).
(4) 3-Dehydroshikimate <=> Shikimate. Shikimate + NADP+ <=> 3-Dehydroshikimate + NADPH + H+ (R02413, EC 1.1.1.25). Catalysed by shikimate dehydrogenase: aroE (G5J76_03080), G5J76_12075, aroE (G5J76_17500).
(5) Shikimate <=> Shikimate 3-phosphate. ATP + Shikimate <=> ADP + Shikimate 3-phosphate (R02412, EC 2.7.1.71). Catalysed by shikimate kinase: aroK (G5J76_01315).
(6) Shikimate 3-phosphate <=> 5-O-(1-Carboxyvinyl)-3-phosphoshikimate. Phosphoenolpyruvate + Shikimate 3-phosphate <=> Orthophosphate + 5-O-(1-Carboxyvinyl)-3-phosphoshikimate (R03460, EC 2.5.1.19). Catalysed by cyclohexadieny/prephenate dehydrogenase / 3-phosphoshikimate 1-carboxyvinyltransferase: G5J76_11555.
(7) 5-O-(1-Carboxyvinyl)-3-phosphoshikimate <=> Chorismate. 5-O-(1-Carboxyvinyl)-3-phosphoshikimate <=> Chorismate + Orthophosphate (R01714, EC 4.2.3.5). Catalysed by chorismate synthase: aroC (G5J76_18485).

## Tryptophan biosynthesis, chorismate => tryptophan (module M00023, complete in this genome)
(1) Chorismate <=> Anthranilate. Chorismate + Ammonia <=> Anthranilate + Pyruvate + H2O (R00985, EC 4.1.3.27). Catalysed by anthranilate synthase component I: G5J76_05265; anthranilate synthase component II: G5J76_05275. Alternatively: Chorismate + L-Glutamine <=> Anthranilate + Pyruvate + L-Glutamate (R00986, EC 4.1.3.27). Catalysed by anthranilate synthase component I: G5J76_05265; anthranilate synthase component II: G5J76_05275.
(2) Anthranilate <=> N-(5-Phospho-D-ribosyl)anthranilate. N-(5-Phospho-D-ribosyl)anthranilate + Diphosphate <=> Anthranilate + 5-Phospho-alpha-D-ribose 1-diphosphate (R01073, EC 2.4.2.18). Catalysed by anthranilate phosphoribosyltransferase: trpD (G5J76_05280).
(3) N-(5-Phospho-D-ribosyl)anthranilate <=> 1-(2-Carboxyphenylamino)-1-deoxy-D-ribulose 5-phosphate (R03509, EC 5.3.1.24). Catalysed by phosphoribosylanthranilate isomerase: G5J76_12835.
(4) 1-(2-Carboxyphenylamino)-1-deoxy-D-ribulose 5-phosphate <=> Indoleglycerol phosphate. 1-(2-Carboxyphenylamino)-1-deoxy-D-ribulose 5-phosphate <=> Indoleglycerol phosphate + CO2 + H2O (R03508, EC 4.1.1.48). Catalysed by indole-3-glycerol phosphate synthase: trpC (G5J76_05285).
(5) Indoleglycerol phosphate <=> L-Tryptophan. L-Serine + Indoleglycerol phosphate <=> L-Tryptophan + D-Glyceraldehyde 3-phosphate + H2O (R02722, EC 4.2.1.20). Catalysed by tryptophan synthase alpha chain: G5J76_03275; tryptophan synthase beta chain: trpB (G5J76_03280).

## Threonine biosynthesis, aspartate => homoserine => threonine (module M00018, complete in this genome)
(1) L-Aspartate <=> 4-Phospho-L-aspartate. ATP + L-Aspartate <=> ADP + 4-Phospho-L-aspartate (R00480, EC 2.7.2.4). Catalysed by aspartate kinase: G5J76_20865.
(2) 4-Phospho-L-aspartate <=> L-Aspartate 4-semialdehyde. L-Aspartate 4-semialdehyde + Orthophosphate + NADP+ <=> 4-Phospho-L-aspartate + NADPH + H+ (R02291, EC 1.2.1.11). Catalysed by aspartate-semialdehyde dehydrogenase: asd (G5J76_12815).
(3) L-Aspartate 4-semialdehyde <=> L-Homoserine. L-Homoserine + NAD+ <=> L-Aspartate 4-semialdehyde + NADH + H+ (R01773, EC 1.1.1.3). Catalysed by homoserine dehydrogenase: G5J76_16115, G5J76_21930. Alternatively: L-Homoserine + NADP+ <=> L-Aspartate 4-semialdehyde + NADPH + H+ (R01775, EC 1.1.1.3). Catalysed by homoserine dehydrogenase: G5J76_16115, G5J76_21930.
(4) L-Homoserine <=> O-Phospho-L-homoserine. ATP + L-Homoserine <=> ADP + O-Phospho-L-homoserine (R01771, EC 2.7.1.39). Catalysed by homoserine kinase type II: G5J76_03980.
(5) O-Phospho-L-homoserine <=> L-Threonine. O-Phospho-L-homoserine + H2O <=> L-Threonine + Orthophosphate (R01466, EC 4.2.3.1). Catalysed by threonine synthase: G5J76_16125, G5J76_21925.

## Leucine biosynthesis, 2-oxoisovalerate => 2-oxoisocaproate (module M00432, complete in this genome)
(1) 3-Methyl-2-oxobutanoic acid + Acetyl-CoA <=> alpha-Isopropylmalate. alpha-Isopropylmalate + CoA <=> Acetyl-CoA + 3-Methyl-2-oxobutanoic acid + H2O (R01213, EC 2.3.3.13). Catalysed by 2-isopropylmalate synthase: leuA (G5J76_07485).
(2) alpha-Isopropylmalate <=> (2R,3S)-3-Isopropylmalate. alpha-Isopropylmalate <=> 2-Isopropylmaleate + H2O (R03968, EC 4.2.1.33). Catalysed by 3-isopropylmalate/(R)-2-methylmalate dehydratase large subunit: leuC (G5J76_12795); 3-isopropylmalate/(R)-2-methylmalate dehydratase small subunit: leuD (G5J76_12800). Then: (2R,3S)-3-Isopropylmalate <=> 2-Isopropylmaleate + H2O (R04001, EC 4.2.1.33). Catalysed by 3-isopropylmalate/(R)-2-methylmalate dehydratase large subunit: leuC; 3-isopropylmalate/(R)-2-methylmalate dehydratase small subunit: leuD.
(3) (2R,3S)-3-Isopropylmalate => 4-Methyl-2-oxopentanoate. (2R,3S)-3-Isopropylmalate + NAD+ <=> (2S)-2-Isopropyl-3-oxosuccinate + NADH + H+ (R04426, EC 1.1.1.85). Catalysed by 3-isopropylmalate dehydrogenase: leuB (G5J76_12810). Then: 4-Methyl-2-oxopentanoate + CO2 <=> (2S)-2-Isopropyl-3-oxosuccinate (R01652). Non-enzymatic.

## dTDP-L-Rha biosynthesis, Glc-1P => dTDP-L-Rha (module M00793, complete in this genome)
(1) D-Glucose 1-phosphate <=> dTDP-glucose. dTTP + D-Glucose 1-phosphate <=> Diphosphate + dTDP-glucose (R02328, EC 2.7.7.24). Catalysed by glucose-1-phosphate thymidylyltransferase: rfbA (G5J76_11585).
(2) dTDP-glucose <=> dTDP-4-oxo-6-deoxy-D-glucose. dTDP-glucose <=> dTDP-4-oxo-6-deoxy-D-glucose + H2O (R06513, EC 4.2.1.46). Catalysed by dTDP-glucose 4,6-dehydratase: rfbB (G5J76_01940).
(3) dTDP-4-oxo-6-deoxy-D-glucose <=> dTDP-4-dehydro-beta-L-rhamnose (R06514, EC 5.1.3.13). Catalysed by dTDP-4-dehydrorhamnose 3,5-epimerase: rfbC (G5J76_11590).
(4) dTDP-4-dehydro-beta-L-rhamnose <=> dTDP-L-rhamnose. dTDP-L-rhamnose + NADP+ <=> dTDP-4-dehydro-beta-L-rhamnose + NADPH + H+ (R02777, EC 1.1.1.133). Catalysed by dTDP-4-dehydrorhamnose reductase: rfbD (G5J76_01945), G5J76_05640.

## Phenylalanine biosynthesis, chorismate => phenylpyruvate => phenylalanine (module M00024, complete in this genome)
(1) Chorismate <=> Prephenate (R01715, EC 5.4.99.5). Catalysed by chorismate mutase / prephenate dehydratase: pheA (G5J76_11545).
(2) Prephenate <=> Phenylpyruvate. Prephenate <=> Phenylpyruvate + H2O + CO2 (R01373, EC 4.2.1.51). Catalysed by chorismate mutase / prephenate dehydratase: pheA.
(3) Phenylpyruvate <=> L-Phenylalanine. L-Phenylalanine + 2-Oxoglutarate <=> Phenylpyruvate + L-Glutamate (R00694, EC 2.6.1.1, 2.6.1.57, 2.6.1.9). Catalysed by aspartate aminotransferase: G5J76_19070; histidinol-phosphate aminotransferase: G5J76_11550, G5J76_22580; aromatic-amino-acid transaminase: G5J76_17550.

## Tyrosine biosynthesis, chorismate => arogenate => tyrosine (module M00040, complete in this genome)
(1) Chorismate <=> Prephenate. Reaction R01715 (pheA), as in step 1 of module M00024.
(2) Prephenate <=> L-Arogenate. Oxaloacetate + L-Arogenate <=> L-Aspartate + Prephenate (R01731, EC 2.6.1.57). Catalysed by aromatic-amino-acid transaminase: G5J76_17550.
(3) L-Arogenate <=> L-Tyrosine. L-Arogenate + NAD+ <=> L-Tyrosine + CO2 + NADH + H+ (R00732, EC 1.3.1.43). Catalysed by cyclohexadieny/prephenate dehydrogenase / 3-phosphoshikimate 1-carboxyvinyltransferase: G5J76_11555.

## Cysteine biosynthesis, serine => cysteine (module M00021, complete in this genome)
(1) L-Serine <=> O-Acetyl-L-serine. L-Serine + Acetyl-CoA <=> O-Acetyl-L-serine + CoA (R00586, EC 2.3.1.30). Catalysed by serine O-acetyltransferase: G5J76_03270, cysE (G5J76_07385).
(2) O-Acetyl-L-serine + Hydrogen sulfide <=> L-Cysteine. O-Acetyl-L-serine + Hydrogen sulfide <=> L-Cysteine + Acetate (R00897, EC 2.5.1.47). Catalysed by cysteine synthase: cysK (G5J76_19350).

## C5 isoprenoid biosynthesis, non-mevalonate pathway (module M00096, partly present)
(1) D-Glyceraldehyde 3-phosphate + Pyruvate <=> 1-Deoxy-D-xylulose 5-phosphate. Pyruvate + D-Glyceraldehyde 3-phosphate <=> 1-Deoxy-D-xylulose 5-phosphate + CO2 (R05636, EC 2.2.1.7). Catalysed by 1-deoxy-D-xylulose-5-phosphate synthase: dxs (G5J76_05750).
(2) 1-Deoxy-D-xylulose 5-phosphate <=> 2-C-Methyl-D-erythritol 4-phosphate. 2-C-Methyl-D-erythritol 4-phosphate + NADP+ <=> 1-Deoxy-D-xylulose 5-phosphate + NADPH + H+ (R05688, EC 1.1.1.267). Catalysed by 1-deoxy-D-xylulose-5-phosphate reductoisomerase: G5J76_21625.
(3) 2-C-Methyl-D-erythritol 4-phosphate <=> 4-(Cytidine 5'-diphospho)-2-C-methyl-D-erythritol. 2-C-Methyl-D-erythritol 4-phosphate + CTP <=> 4-(Cytidine 5'-diphospho)-2-C-methyl-D-erythritol + Diphosphate (R05633, EC 2.7.7.60). Catalysed by 2-C-methyl-D-erythritol 4-phosphate cytidylyltransferase: ispD (G5J76_21545).
(4) 4-(Cytidine 5'-diphospho)-2-C-methyl-D-erythritol <=> 2-Phospho-4-(cytidine 5'-diphospho)-2-C-methyl-D-erythritol. 4-(Cytidine 5'-diphospho)-2-C-methyl-D-erythritol + ATP <=> 2-Phospho-4-(cytidine 5'-diphospho)-2-C-methyl-D-erythritol + ADP (R05634, EC 2.7.1.148). Catalysed by 4-diphosphocytidyl-2-C-methyl-D-erythritol kinase: ispE (G5J76_22925).
(5) 2-Phospho-4-(cytidine 5'-diphospho)-2-C-methyl-D-erythritol <=> 2-C-Methyl-D-erythritol 2,4-cyclodiphosphate. 2-Phospho-4-(cytidine 5'-diphospho)-2-C-methyl-D-erythritol <=> 2-C-Methyl-D-erythritol 2,4-cyclodiphosphate + CMP (R05637, EC 4.6.1.12). Catalysed by 2-C-methyl-D-erythritol 2,4-cyclodiphosphate synthase: ispF (G5J76_21525).
(6) 2-C-Methyl-D-erythritol 2,4-cyclodiphosphate <=> 1-Hydroxy-2-methyl-2-butenyl 4-diphosphate. 2-C-Methyl-D-erythritol 2,4-cyclodiphosphate + 2 Reduced ferredoxin <=> 1-Hydroxy-2-methyl-2-butenyl 4-diphosphate + H2O + 2 Oxidized ferredoxin (R08689, EC 1.17.7.1). Catalysed by (E)-4-hydroxy-3-methylbut-2-enyl-diphosphate synthase: ispG (G5J76_07450). Alternatively: 1-Hydroxy-2-methyl-2-butenyl 4-diphosphate + H2O + Oxidized flavodoxin <=> 2-C-Methyl-D-erythritol 2,4-cyclodiphosphate + Reduced flavodoxin (R10859, EC 1.17.7.3). Catalysed by (E)-4-hydroxy-3-methylbut-2-enyl-diphosphate synthase: ispG.
(7) 1-Hydroxy-2-methyl-2-butenyl 4-diphosphate <=> Isopentenyl diphosphate. 1-Hydroxy-2-methyl-2-butenyl 4-diphosphate + 2 Reduced ferredoxin + 2 H+ <=> Isopentenyl diphosphate + 2 Oxidized ferredoxin + H2O (R05884, EC 1.17.7.4). Catalysed by 4-hydroxy-3-methylbut-2-en-1-yl diphosphate reductase: ispH (G5J76_06440).
(8) Isopentenyl diphosphate <=> Dimethylallyl diphosphate. Reaction R01123. No gene is listed for this step.

## Lysine biosynthesis, DAP aminotransferase pathway, aspartate => lysine (module M00527, partly present)
(1) L-Aspartate <=> 4-Phospho-L-aspartate. Reaction R00480 (G5J76_20865), as in step 1 of module M00018.
(2) 4-Phospho-L-aspartate <=> L-Aspartate 4-semialdehyde. Reaction R02291 (asd), as in step 2 of module M00018.
(3) L-Aspartate 4-semialdehyde <=> (2S,4S)-4-Hydroxy-2,3,4,5-tetrahydrodipicolinate. L-Aspartate 4-semialdehyde + Pyruvate <=> (2S,4S)-4-Hydroxy-2,3,4,5-tetrahydrodipicolinate + H2O (R10147, EC 4.3.3.7). Catalysed by 4-hydroxy-tetrahydrodipicolinate synthase: G5J76_10545, dapA (G5J76_15780), G5J76_17495.
(4) (2S,4S)-4-Hydroxy-2,3,4,5-tetrahydrodipicolinate <=> 2,3,4,5-Tetrahydrodipicolinate. 2,3,4,5-Tetrahydrodipicolinate + NAD+ + H2O <=> (2S,4S)-4-Hydroxy-2,3,4,5-tetrahydrodipicolinate + NADH + H+ (R04198, EC 1.17.1.8). Catalysed by 4-hydroxy-tetrahydrodipicolinate reductase: dapB (G5J76_23495). Alternatively: 2,3,4,5-Tetrahydrodipicolinate + NADP+ + H2O <=> (2S,4S)-4-Hydroxy-2,3,4,5-tetrahydrodipicolinate + NADPH + H+ (R04199, EC 1.17.1.8). Catalysed by 4-hydroxy-tetrahydrodipicolinate reductase: dapB.
(5) 2,3,4,5-Tetrahydrodipicolinate <=> LL-2,6-Diaminoheptanedioate. Reaction R07613. No gene is listed for this step.
